One subsystem of blankName (QuantitativeBiology/ai-hackathon-humangem), a genome-scale metabolic model of Homo sapiens: 11 reactions and 7 genes.

- H2O + pyridoxal-phosphate => Pi + pyridoxal in the cytosol. pyridoxal-5'-phosphate phosphohydrolase (EC 3.1.3.74), encoded by SH3BP1 or PHOSPHO2 or KLHL23 or PDXP. PMID 1322411, 14522954.
- ATP + pyridoxal => ADP + H+ + pyridoxal-phosphate in the cytosol. ATP:pyridoxal 5'-phosphotransferase (EC 2.7.1.35), encoded by PDXK. PMID 6088736.
- H2O2 + pyridoxal <=> O2 + pyridoxine in the cytosol. pyridoxine:oxygen oxidoreductase (deaminating) (EC 1.1.3.12, 1.4.3.5), encoded by PNPO. PMID 6088736, 9601034.
- ATP + pyridoxine => ADP + H+ + pyridoxine-phosphate in the cytosol. ATP:pyridoxine 5'-phosphotransferase (EC 2.7.1.35), encoded by PDXK. PMID 6088736.
- O2 + pyridoxine-phosphate => H2O2 + pyridoxal-phosphate in the cytosol. pyridoxine 5'-phosphate:oxygen oxidoreductase (EC 1.4.3.5), encoded by PNPO. PMID 6088736, 9601034.
- H2O + pyridoxine-phosphate => Pi + pyridoxine in the cytosol. pyridoxine-5'-phosphate phosphohydrolase (EC 3.1.3.74), encoded by PHOSPHO2 or PDXP.
- H2O + O2 + pyridoxal => 4-pyridoxate + H2O2 in the cytosol. pyridoxal:oxygen 4-oxidoreductase (EC 1.2.3.1), encoded by AOX1.
- ATP + pyridoxamine => ADP + H+ + pyridoxamine-phosphate in the cytosol. ATP:pyridoxal 5'-phosphotransferase (EC 2.7.1.35), encoded by PDXK. PMID 6088736.
- H2O + O2 + pyridoxamine-phosphate => H+ + H2O2 + NH3 + pyridoxal-phosphate in the cytosol. pyridoxamine-5'-phosphate:oxygen oxidoreductase (deaminating) (EC 1.4.3.5), encoded by PNPO. PMID 6088736, 9601034.
- H2O + pyridoxamine-phosphate => Pi + pyridoxamine in the cytosol. pyridoxamine-5'-phosphate phosphohydrolase (EC 3.1.3.74), encoded by PHOSPHO2 or PDXP.
- H2O + O2 + pyridoxamine => H+ + H2O2 + NH3 + pyridoxal in the cytosol. pyridoxamine:oxygen oxidoreductase (deaminating) (EC 1.4.3.5), encoded by PNPO. PMID 6088736, 9601034.

Subsystem: Vitamin B6 metabolism